Pathway: Amino sugar and nucleotide sugar metabolism - Chlamydia trachomatis B/TZ1A828/OT
KEGG pathway ctz00520
Organism: Chlamydia trachomatis B/TZ1A828/OT (Prokaryotes > Bacteria > Chlamydiota > Chlamydia)
Projected from a reference pathway through KEGG orthologs, so not all of it need apply to this organism.
Class: Metabolism > Glycan biosynthesis and metabolism

## UDP-GlcNAc biosynthesis, prokaryotes, Fru-6P => UDP-GlcNAc (module M00909, complete in this genome)
1. D-Fructose 6-phosphate => D-Glucosamine 6-phosphate. L-Glutamine + D-Fructose 6-phosphate <=> L-Glutamate + D-Glucosamine 6-phosphate (R00768, EC 2.6.1.16). Catalysed by glutamine---fructose-6-phosphate transaminase (isomerizing): glmS (CTB_8241).
2. D-Glucosamine 6-phosphate <=> alpha-D-Glucosamine 1-phosphate. alpha-D-Glucosamine 1-phosphate <=> D-Glucosamine 6-phosphate (R02060, EC 5.4.2.10). Catalysed by phosphoglucosamine mutase: CTB_8231.
3. alpha-D-Glucosamine 1-phosphate => N-Acetyl-alpha-D-glucosamine 1-phosphate. Acetyl-CoA + alpha-D-Glucosamine 1-phosphate <=> CoA + N-Acetyl-alpha-D-glucosamine 1-phosphate (R05332, EC 2.3.1.157). Catalysed by glucosamine-1-phosphate N-acetyltransferase: glmU (CTB_6331).
4. N-Acetyl-alpha-D-glucosamine 1-phosphate => UDP-N-acetyl-alpha-D-glucosamine. UTP + N-Acetyl-alpha-D-glucosamine 1-phosphate <=> Diphosphate + UDP-N-acetyl-alpha-D-glucosamine (R00416, EC 2.7.7.23). Catalysed by UDP-N-acetylglucosamine/UDP-N-acetylgalactosamine diphosphorylase: CTB_7201.

## UDP-MurNAc biosynthesis, Fru-6P => UDP-MurNAc (module M00995, partly present)
1. D-Fructose 6-phosphate => D-Glucosamine 6-phosphate. Reaction R00768 (glmS), as in step 1 of module M00909.
2. D-Glucosamine 6-phosphate <=> alpha-D-Glucosamine 1-phosphate. Reaction R02060 (CTB_8231), as in step 2 of module M00909.
3. alpha-D-Glucosamine 1-phosphate => N-Acetyl-alpha-D-glucosamine 1-phosphate. Reaction R05332 (glmU), as in step 3 of module M00909.
4. N-Acetyl-alpha-D-glucosamine 1-phosphate => UDP-N-acetyl-alpha-D-glucosamine. Reaction R00416 (CTB_7201), as in step 4 of module M00909.
5. UDP-N-acetyl-alpha-D-glucosamine => UDP-N-acetyl-3-(1-carboxyvinyl)-D-glucosamine. Phosphoenolpyruvate + UDP-N-acetyl-alpha-D-glucosamine <=> UDP-N-acetyl-3-(1-carboxyvinyl)-D-glucosamine + Orthophosphate (R00660, EC 2.5.1.7). Catalysed by UDP-N-acetylglucosamine 1-carboxyvinyltransferase: murA (CTB_4571).
6. UDP-N-acetyl-3-(1-carboxyvinyl)-D-glucosamine => UDP-N-acetylmuramate. UDP-N-acetylmuramate + NAD+ <=> UDP-N-acetyl-3-(1-carboxyvinyl)-D-glucosamine + NADH + H+ (R03191, EC 1.3.1.98). Catalysed by UDP-N-acetylmuramate dehydrogenase: murB (CTB_8391). Alternatively: UDP-N-acetylmuramate + NADP+ <=> UDP-N-acetyl-3-(1-carboxyvinyl)-D-glucosamine + NADPH + H+ (R03192, EC 1.3.1.98). Catalysed by UDP-N-acetylmuramate dehydrogenase: murB.

## Further reactions
  N-Acetyl-alpha-D-galactosamine 1-phosphate <=> UDP-N-acetyl-D-galactosamine. UTP + N-Acetyl-alpha-D-galactosamine 1-phosphate <=> Diphosphate + UDP-N-acetyl-D-galactosamine (R10183, EC 2.7.7.83). Catalysed by UDP-N-acetylglucosamine/UDP-N-acetylgalactosamine diphosphorylase: CTB_7201.
  D-Mannose 6-phosphate <=> D-Mannose 1-phosphate (R01818, EC 5.4.2.8). Catalysed by phosphomannomutase: mrsA (CTB_2901).
  alpha-D-Glucose 6-phosphate <=> beta-D-Fructose 6-phosphate (R02740, EC 5.3.1.9). Catalysed by glucose-6-phosphate isomerase: pgi (CTB_3761).
  alpha-D-Glucose 6-phosphate <=> D-Fructose 6-phosphate (R13199, EC 5.3.1.9). Catalysed by glucose-6-phosphate isomerase: pgi.
  D-Glucose 1-phosphate <=> ADP-glucose. ATP + D-Glucose 1-phosphate <=> Diphosphate + ADP-glucose (R00948, EC 2.7.7.27). Catalysed by glucose-1-phosphate adenylyltransferase: glgC (CTB_4911).

## Modules complete in this genome
  UDP-GlcNAc biosynthesis, prokaryotes, Fru-6P => UDP-GlcNAc (M00909)
